One subsystem of SRR9274719.asm1 (Gibbons-Lab/2021_microbiome_course_data), a genome-scale metabolic model of an organism or community that the file does not name: 4 reactions and 2 genes.
The model file names no subsystems; reactions are grouped by the subsystem or pathway that their identifiers have in BiGG, VMH, KEGG or MetaCyc, so a group may be only a fragment of its pathway.

reaction | equation | compartment | EC | gene rule | PMID
Alpha-glucuronidase, de-branching xylan | H2O + Xylan (4 backbone units, 1 glcur side chain) <-> D-Glucuronate + Xylotetraose | cytosol | - | - | -
Exo-xylosidase | 3 H2O + Xylotetraose <-> 4 D-Xylose | cytosol | - | k141_56_10 or k141_56_4 | -
Exo-xylosidase | 2 H2O + Xylotriose <-> 3 D-Xylose | cytosol | - | k141_56_10 or k141_56_4 | -
Exo-xylosidase | H2O + Xylobiose <-> 2 D-Xylose | cytosol | - | k141_56_10 or k141_56_4 | -

Genes: k141_56_10, k141_56_4

Subsystem: Xylan Metabolism